adenine and adenosine salvage II in Serinicoccus marinus
Subsystem of Serinicoccus-marinus (paromita98/RECONSTRUCTION-OF-GENOME-SCALE-METABOLIC-MODEL), a genome-scale metabolic model of Serinicoccus marinus. It holds 4 reactions.

1. AMP:diphosphate phospho-D-ribosyltransferase, EC 2.4.2.7
   PRPP + Adenine -> PPi + H+ + AMP  (cytosol)
   KEGG R00190; MetaNetX MNXR95482

2. GMP:diphosphate 5-phospho-alpha-D-ribosyltransferase, EC 2.4.2.7
   PRPP + Guanine -> PPi + H+ + GMP  (cytosol)
   KEGG R01229; MetaNetX MNXR100409

3. 1-(5'-Phosphoribosyl)-5-amino-4-imidazolecarboxamide:pyrophosphate phosphoribosyltransferase, EC 2.4.2.7
   PRPP + 5-Amino-4-imidazolecarboxyamide -> PPi + H+ + AICAR  (cytosol)
   KEGG R04378; MetaNetX MNXR95483

4. adenine phosphoribosyltransferase, EC 2.4.2.7
   PPi + H+ + AICAR <-> PRPP + C04051  (cytosol)
   KEGG R04378; MetaNetX MNXR95483